One subsystem of blankName (saracardoso/Metabolic_Models), a genome-scale metabolic model of Homo sapiens: 118 reactions and 107 genes.

reaction | equation | compartment | EC | gene rule | PMID
MAR00931 | arachidonate + H+ + NADPH + O2 -> 7-HETE + H2O + NADP+ | cytosol | 1.14.14.1 | CYP3A43 or CYP2D6 or CYP3A5 or CYP2C18 or CYP2E1 or CYP2J2 or CYP19A1 or CYP1B1 or CYP2C9 or CYP2C8 or CYP1A1 or CYP1A2 or CYP4B1 or CYP2U1 or CYP3A4 or CYP3A7 or CYP2C19 or CYP2S1 or CYP4F11 or CYP4Z1 or CYP4F12 or CYP4X1 or CYP4F8 or CYP2B6 or CYP2F1 or CYP2A13 or CYP2A7 or CYP2A6 or CYP3A7-CYP3A51P | -
MAR00932 | arachidonate + H+ + NADPH + O2 -> 8-HETE + H2O + NADP+ | cytosol | 1.14.14.1 | CYP3A43 or CYP2D6 or CYP3A5 or CYP2C18 or CYP2E1 or CYP2J2 or CYP19A1 or CYP1B1 or CYP2C9 or CYP2C8 or CYP1A1 or CYP1A2 or CYP4B1 or CYP2U1 or CYP3A4 or CYP3A7 or CYP2C19 or CYP2S1 or CYP4F11 or CYP4Z1 or CYP4F12 or CYP4X1 or CYP4F8 or CYP2B6 or CYP2F1 or CYP2A13 or CYP2A7 or CYP2A6 or CYP3A7-CYP3A51P | -
MAR00933 | arachidonate + H+ + NADPH + O2 -> 9-HETE + H2O + NADP+ | cytosol | 1.14.14.1 | CYP3A43 or CYP2D6 or CYP3A5 or CYP2C18 or CYP2E1 or CYP2J2 or CYP19A1 or CYP1B1 or CYP2C9 or CYP2C8 or CYP1A1 or CYP1A2 or CYP4B1 or CYP2U1 or CYP3A4 or CYP3A7 or CYP2C19 or CYP2S1 or CYP4F11 or CYP4Z1 or CYP4F12 or CYP4X1 or CYP4F8 or CYP2B6 or CYP2F1 or CYP2A13 or CYP2A7 or CYP2A6 or CYP3A7-CYP3A51P | -
MAR00934 | arachidonate + H+ + NADPH + O2 -> 10-HETE + H2O + NADP+ | cytosol | 1.14.14.1 | CYP3A43 or CYP2D6 or CYP3A5 or CYP2C18 or CYP2E1 or CYP2J2 or CYP19A1 or CYP1B1 or CYP2C9 or CYP2C8 or CYP1A1 or CYP1A2 or CYP4B1 or CYP2U1 or CYP3A4 or CYP3A7 or CYP2C19 or CYP2S1 or CYP4F11 or CYP4Z1 or CYP4F12 or CYP4X1 or CYP4F8 or CYP2B6 or CYP2F1 or CYP2A13 or CYP2A7 or CYP2A6 or CYP3A7-CYP3A51P | - Closed in the default model.
MAR00935 | arachidonate + H+ + NADPH + O2 -> 11-HETE + H2O + NADP+ | cytosol | 1.14.14.1 | CYP3A43 or CYP2D6 or CYP3A5 or CYP2C18 or CYP2E1 or CYP2J2 or CYP19A1 or CYP1B1 or CYP2C9 or CYP2C8 or CYP1A1 or CYP1A2 or CYP4B1 or CYP2U1 or CYP3A4 or CYP3A7 or CYP2C19 or CYP2S1 or CYP4F11 or CYP4Z1 or CYP4F12 or CYP4X1 or CYP4F8 or CYP2B6 or CYP2F1 or CYP2A13 or CYP2A7 or CYP2A6 or CYP3A7-CYP3A51P | -
MAR00936 | arachidonate + H+ + NADPH + O2 -> 13-HETE + H2O + NADP+ | cytosol | 1.14.14.1 | CYP3A43 or CYP2D6 or CYP3A5 or CYP2C18 or CYP2E1 or CYP2J2 or CYP19A1 or CYP1B1 or CYP2C9 or CYP2C8 or CYP1A1 or CYP1A2 or CYP4B1 or CYP2U1 or CYP3A4 or CYP3A7 or CYP2C19 or CYP2S1 or CYP4F11 or CYP4Z1 or CYP4F12 or CYP4X1 or CYP4F8 or CYP2B6 or CYP2F1 or CYP2A13 or CYP2A7 or CYP2A6 or CYP3A7-CYP3A51P | -
MAR00937 | arachidonate + H+ + NADPH + O2 -> 16(R)-HETE + H2O + NADP+ | cytosol | 1.14.14.1 | CYP3A43 or CYP2D6 or CYP3A5 or CYP2C18 or CYP2E1 or CYP2J2 or CYP19A1 or CYP1B1 or CYP2C9 or CYP2C8 or CYP1A1 or CYP1A2 or CYP4B1 or CYP2U1 or CYP3A4 or CYP3A7 or CYP2C19 or CYP2S1 or CYP4F11 or CYP4Z1 or CYP4F12 or CYP4X1 or CYP4F8 or CYP2B6 or CYP2F1 or CYP2A13 or CYP2A7 or CYP2A6 | -
MAR00938 | arachidonate + H+ + NADPH + O2 -> 17-HETE + H2O + NADP+ | cytosol | 1.14.14.1 | CYP3A43 or CYP2D6 or CYP3A5 or CYP2C18 or CYP2E1 or CYP2J2 or CYP19A1 or CYP1B1 or CYP2C9 or CYP2C8 or CYP1A1 or CYP1A2 or CYP4B1 or CYP2U1 or CYP3A4 or CYP3A7 or CYP2C19 or CYP2S1 or CYP4F11 or CYP4Z1 or CYP4F12 or CYP4X1 or CYP4F8 or CYP2B6 or CYP2F1 or CYP2A13 or CYP2A7 or CYP2A6 or CYP3A7-CYP3A51P | -
MAR00939 | arachidonate + H+ + NADPH + O2 -> 18-HETE + H2O + NADP+ | cytosol | 1.14.14.1 | CYP3A43 or CYP2D6 or CYP3A5 or CYP2C18 or CYP2E1 or CYP2J2 or CYP19A1 or CYP1B1 or CYP2C9 or CYP2C8 or CYP1A1 or CYP1A2 or CYP4B1 or CYP2U1 or CYP3A4 or CYP3A7 or CYP2C19 or CYP2S1 or CYP4F11 or CYP4Z1 or CYP4F12 or CYP4X1 or CYP4F8 or CYP2B6 or CYP2F1 or CYP2A13 or CYP2A7 or CYP2A6 or CYP3A7-CYP3A51P | -
MAR00940 | arachidonate + H+ + NADPH + O2 -> 19(S)-HETE + H2O + NADP+ | cytosol | 1.14.14.1 | CYP3A43 or CYP2D6 or CYP3A5 or CYP2C18 or CYP2E1 or CYP2J2 or CYP19A1 or CYP1B1 or CYP2C9 or CYP2C8 or CYP1A1 or CYP1A2 or CYP4B1 or CYP2U1 or CYP3A4 or CYP3A7 or CYP2C19 or CYP2S1 or CYP4F11 or CYP4Z1 or CYP4F12 or CYP4X1 or CYP4F8 or CYP2B6 or CYP2F1 or CYP2A13 or CYP2A7 or CYP2A6 | -
MAR00941 | arachidonate + H+ + NADPH + O2 -> 20-hydroxy-arachidonate + H2O + NADP+ | cytosol | 1.14.15.3 | CYP4A22 or CYP4A11 | - Closed in the default model.
MAR00942 | arachidonate + H+ + NADPH + O2 -> 5,6-EET + H2O + NADP+ | cytosol | 1.14.14.1 | CYP3A43 or CYP2D6 or CYP3A5 or CYP2C18 or CYP2E1 or CYP2J2 or CYP19A1 or CYP1B1 or CYP2C9 or CYP2C8 or CYP1A1 or CYP1A2 or CYP4B1 or CYP2U1 or CYP3A4 or CYP3A7 or CYP2C19 or CYP2S1 or CYP4F11 or CYP4Z1 or CYP4F12 or CYP4X1 or CYP4F8 or CYP2B6 or CYP2F1 or CYP2A13 or CYP2A7 or CYP2A6 | - Closed in the default model.
MAR00945 | 5,6-EET + H2O -> 5,6-DHET | cytosol | 3.3.2.9, 3.3.2.10 | EPHX2 or EPHX1 | -
MAR00943 | arachidonate + FADH2 + O2 -> 5,6-EET + FAD + H2O | cytosol | 1.14.14.1 | CYP3A43 or CYP2D6 or CYP3A5 or CYP2C18 or CYP2E1 or CYP2J2 or CYP19A1 or CYP1B1 or CYP2C9 or CYP2C8 or CYP1A1 or CYP1A2 or CYP4B1 or CYP2U1 or CYP3A4 or CYP3A7 or CYP2C19 or CYP2S1 or CYP4F11 or CYP4Z1 or CYP4F12 or CYP4X1 or CYP4F8 or CYP2B6 or CYP2F1 or CYP2A13 or CYP2A7 or CYP2A6 or CYP3A7-CYP3A51P | 8651708 Closed in the default model.
MAR00944 | arachidonate + FADH2 + O2 -> 5,6-EET + FAD + H2O | endoplasmic reticulum | 1.14.14.1 | CYP3A43 or CYP2D6 or CYP3A5 or CYP2C18 or CYP2E1 or CYP2J2 or CYP19A1 or CYP1B1 or CYP2C9 or CYP2C8 or CYP1A1 or CYP1A2 or CYP4B1 or CYP2U1 or CYP3A4 or CYP3A7 or CYP2C19 or CYP2S1 or CYP4F11 or CYP4Z1 or CYP4F12 or CYP4X1 or CYP4F8 or CYP2B6 or CYP2F1 or CYP2A13 or CYP2A7 or CYP2A6 or CYP3A7-CYP3A51P | 8651708
MAR00946 | arachidonate + H+ + NADPH + O2 -> 8,9-EET + H2O + NADP+ | cytosol | 1.14.14.1 | CYP3A43 or CYP2D6 or CYP3A5 or CYP2C18 or CYP2E1 or CYP2J2 or CYP19A1 or CYP1B1 or CYP2C9 or CYP2C8 or CYP1A1 or CYP1A2 or CYP4B1 or CYP2U1 or CYP3A4 or CYP3A7 or CYP2C19 or CYP2S1 or CYP4F11 or CYP4Z1 or CYP4F12 or CYP4X1 or CYP4F8 or CYP2B6 or CYP2F1 or CYP2A13 or CYP2A7 or CYP2A6 | - Closed in the default model.
MAR00949 | 8,9-EET + H2O -> 8,9-DHET | cytosol | 3.3.2.9, 3.3.2.10 | EPHX2 or EPHX1 | -
MAR00947 | arachidonate + FADH2 + O2 -> 8,9-EET + FAD + H2O | cytosol | 1.14.14.1 | CYP3A43 or CYP2D6 or CYP3A5 or CYP2C18 or CYP2E1 or CYP2J2 or CYP19A1 or CYP1B1 or CYP2C9 or CYP2C8 or CYP1A1 or CYP1A2 or CYP4B1 or CYP2U1 or CYP3A4 or CYP3A7 or CYP2C19 or CYP2S1 or CYP4F11 or CYP4Z1 or CYP4F12 or CYP4X1 or CYP4F8 or CYP2B6 or CYP2F1 or CYP2A13 or CYP2A7 or CYP2A6 or CYP3A7-CYP3A51P | 8651708 Closed in the default model.
MAR00948 | arachidonate + FADH2 + O2 -> 8,9-EET + FAD + H2O | endoplasmic reticulum | 1.14.14.1 | CYP3A43 or CYP2D6 or CYP3A5 or CYP2C18 or CYP2E1 or CYP2J2 or CYP19A1 or CYP1B1 or CYP2C9 or CYP2C8 or CYP1A1 or CYP1A2 or CYP4B1 or CYP2U1 or CYP3A4 or CYP3A7 or CYP2C19 or CYP2S1 or CYP4F11 or CYP4Z1 or CYP4F12 or CYP4X1 or CYP4F8 or CYP2B6 or CYP2F1 or CYP2A13 or CYP2A7 or CYP2A6 or CYP3A7-CYP3A51P | 8651708
MAR00950 | arachidonate + H+ + NADPH + O2 -> 11,12-EET + H2O + NADP+ | cytosol | 1.14.14.1 | CYP3A43 or CYP2D6 or CYP3A5 or CYP2C18 or CYP2E1 or CYP2J2 or CYP19A1 or CYP1B1 or CYP2C9 or CYP2C8 or CYP1A1 or CYP1A2 or CYP4B1 or CYP2U1 or CYP3A4 or CYP3A7 or CYP2C19 or CYP2S1 or CYP4F11 or CYP4Z1 or CYP4F12 or CYP4X1 or CYP4F8 or CYP2B6 or CYP2F1 or CYP2A13 or CYP2A7 or CYP2A6 | - Closed in the default model.
MAR00953 | 11,12-EET + H2O -> 11,12-DHET | cytosol | 3.3.2.9, 3.3.2.10 | EPHX2 or EPHX1 | -
MAR01065 | 11,12-EET + ATP + CoA + 2 H2O + NAD+ + O2 -> 9,10-epoxy-(6Z,12Z)-octadecadienoic acid + acetyl-CoA + AMP + H2O2 + NADH + PPi | cytosol | 1.1.1.35, 1.3.3.6, 2.3.1.154, 2.3.1.16, 3.1.2.2, 4.2.1.17, 5.1.99.4, 6.2.1.- | ACAA1 or HSD17B10 or HADHA or ACOX3 or ACOT7 or ACOT8 or ACOT2 or ECHS1 or SLC27A1 or HSD17B4 or BAAT or HADHB or HADH or SLC27A2 or SLC27A3 or AASDH or ACOX1 or ACSF2 or SLC27A4 or ACAA2 or ACSF3 or ACOT4 or ACOT1 or AMACR | -
MAR01066 | 9,10-epoxy-(6Z,12Z)-octadecadienoic acid + ATP + CoA + 2 H2O + NAD+ + O2 -> 7,8-epoxy-(4Z,10Z)-hexadecadienoic acid + acetyl-CoA + AMP + 2 H+ + H2O2 + NADH + PPi | cytosol | 1.1.1.35, 1.3.3.6, 2.3.1.154, 2.3.1.16, 3.1.2.2, 4.2.1.17, 5.1.99.4, 6.2.1.- | ACAA1 or HSD17B10 or HADHA or ACOX3 or ACOT7 or ACOT8 or ACOT2 or ECHS1 or SLC27A1 or HSD17B4 or BAAT or HADHB or HADH or SLC27A2 or SLC27A3 or AASDH or ACOX1 or ACSF2 or SLC27A4 or ACAA2 or ACSF3 or ACOT4 or ACOT1 or AMACR | -
MAR01067 | 7,8-epoxy-(4Z,10Z)-hexadecadienoic acid + ATP + CoA + 2 H2O + NAD+ + O2 -> 5,6-epoxy-(8Z)-tetradecenoic acid + acetyl-CoA + AMP + H2O2 + NADH + PPi | cytosol | 1.1.1.35, 1.3.3.6, 2.3.1.154, 2.3.1.16, 3.1.2.2, 4.2.1.17, 5.1.99.4, 6.2.1.- | ACAA1 or HSD17B10 or HADHA or ACOX3 or ACOT7 or ACOT8 or ACOT2 or ECHS1 or SLC27A1 or HSD17B4 or BAAT or HADHB or HADH or SLC27A2 or SLC27A3 or AASDH or ACOX1 or ACSF2 or SLC27A4 or ACAA2 or ACSF3 or ACOT4 or ACOT1 or AMACR | -
MAR00951 | arachidonate + FADH2 + O2 -> 11,12-EET + FAD + H2O | cytosol | 1.14.14.1 | CYP3A43 or CYP2D6 or CYP3A5 or CYP2C18 or CYP2E1 or CYP2J2 or CYP19A1 or CYP1B1 or CYP2C9 or CYP2C8 or CYP1A1 or CYP1A2 or CYP4B1 or CYP2U1 or CYP3A4 or CYP3A7 or CYP2C19 or CYP2S1 or CYP4F11 or CYP4Z1 or CYP4F12 or CYP4X1 or CYP4F8 or CYP2B6 or CYP2F1 or CYP2A13 or CYP2A7 or CYP2A6 or CYP3A7-CYP3A51P | 8651708 Closed in the default model.
MAR00954 | arachidonate + H+ + NADPH + O2 -> 14,15-EET + H2O + NADP+ | cytosol | 1.14.14.1 | CYP3A43 or CYP2D6 or CYP3A5 or CYP2C18 or CYP2E1 or CYP2J2 or CYP19A1 or CYP1B1 or CYP2C9 or CYP2C8 or CYP1A1 or CYP1A2 or CYP4B1 or CYP2U1 or CYP3A4 or CYP3A7 or CYP2C19 or CYP2S1 or CYP4F11 or CYP4Z1 or CYP4F12 or CYP4X1 or CYP4F8 or CYP2B6 or CYP2F1 or CYP2A13 or CYP2A7 or CYP2A6 | - Closed in the default model.
MAR00957 | 14,15-EET + H2O -> 14,15-DHET | cytosol | 3.3.2.9, 3.3.2.10 | EPHX2 or EPHX1 | -
MAR01068 | 14,15-EET + ATP + CoA + 2 H2O + NAD+ + O2 -> 12,13-epoxy-(6Z,9Z)-octadecadienoic acid + acetyl-CoA + AMP + H2O2 + NADH + PPi | cytosol | 1.1.1.35, 1.3.3.6, 2.3.1.154, 2.3.1.16, 3.1.2.2, 4.2.1.17, 5.1.99.4, 6.2.1.- | ACAA1 or HSD17B10 or HADHA or ACOX3 or ACOT7 or ACOT8 or ACOT2 or ECHS1 or SLC27A1 or HSD17B4 or BAAT or HADHB or HADH or SLC27A2 or SLC27A3 or AASDH or ACOX1 or ACSF2 or SLC27A4 or ACAA2 or ACSF3 or ACOT4 or ACOT1 or AMACR | -
MAR01069 | 12,13-epoxy-(6Z,9Z)-octadecadienoic acid + ATP + CoA + 2 H2O + NAD+ + O2 -> 10,11-epoxy-(4Z,7Z)-hexadecadienoic acid + acetyl-CoA + AMP + 2 H+ + H2O2 + NADH + PPi | cytosol | 1.1.1.35, 1.3.3.6, 2.3.1.154, 2.3.1.16, 3.1.2.2, 4.2.1.17, 5.1.99.4, 6.2.1.- | ACAA1 or HSD17B10 or HADHA or ACOX3 or ACOT7 or ACOT8 or ACOT2 or ECHS1 or SLC27A1 or HSD17B4 or BAAT or HADHB or HADH or SLC27A2 or SLC27A3 or AASDH or ACOX1 or ACSF2 or SLC27A4 or ACAA2 or ACSF3 or ACOT4 or ACOT1 or AMACR | -
MAR01070 | 10,11-epoxy-(4Z,7Z)-hexadecadienoic acid + ATP + CoA + H+ + 2 H2O + NAD+ + O2 -> 8,9-epoxy-(5Z)-tetradecenoic acid + acetyl-CoA + AMP + H2O2 + NADH + PPi | cytosol | 1.1.1.35, 1.3.3.6, 2.3.1.154, 2.3.1.16, 3.1.2.2, 4.2.1.17, 5.1.99.4, 6.2.1.- | ACAA1 or HSD17B10 or HADHA or ACOX3 or ACOT7 or ACOT8 or ACOT2 or ECHS1 or SLC27A1 or HSD17B4 or BAAT or HADHB or HADH or SLC27A2 or SLC27A3 or AASDH or ACOX1 or ACSF2 or SLC27A4 or ACAA2 or ACSF3 or ACOT4 or ACOT1 or AMACR | -
MAR00955 | arachidonate + FADH2 + O2 -> 14,15-EET + FAD + H2O | cytosol | 1.14.14.1 | CYP3A43 or CYP2D6 or CYP3A5 or CYP2C18 or CYP2E1 or CYP2J2 or CYP19A1 or CYP1B1 or CYP2C9 or CYP2C8 or CYP1A1 or CYP1A2 or CYP4B1 or CYP2U1 or CYP3A4 or CYP3A7 or CYP2C19 or CYP2S1 or CYP4F11 or CYP4Z1 or CYP4F12 or CYP4X1 or CYP4F8 or CYP2B6 or CYP2F1 or CYP2A13 or CYP2A7 or CYP2A6 or CYP3A7-CYP3A51P | 8651708 Closed in the default model.
MAR00956 | arachidonate + FADH2 + O2 -> 14,15-EET + FAD + H2O | endoplasmic reticulum | 1.14.14.1 | CYP3A43 or CYP2D6 or CYP3A5 or CYP2C18 or CYP2E1 or CYP2J2 or CYP19A1 or CYP1B1 or CYP2C9 or CYP2C8 or CYP1A1 or CYP1A2 or CYP4B1 or CYP2U1 or CYP3A4 or CYP3A7 or CYP2C19 or CYP2S1 or CYP4F11 or CYP4Z1 or CYP4F12 or CYP4X1 or CYP4F8 or CYP2B6 or CYP2F1 or CYP2A13 or CYP2A7 or CYP2A6 or CYP3A7-CYP3A51P | 8651708
MAR00958 | arachidonate + O2 -> 5(S)-HPETE | cytosol | 1.13.11.34 | ALOX5 | 3118366, 3164719, 3006030 Closed in the default model.
MAR00959 | 5(S)-HPETE -> H2O + leukotriene A4 | cytosol | 1.13.11.34 | ALOX5 | 3164719, 3118366, 3006030 Closed in the default model.
MAR00960 | 5(S)-HPETE + 2 GSH -> 5(S)-HETE + GSSG + H2O | cytosol | 1.11.1.9 | GPX7 or PRDX6 or GPX8 or GPX4 or GPX2 or GPX6 or GPX3 or GPX5 or GPX1 | - Closed in the default model.
MAR00961 | 5(S)-HETE + 2 H+ + O2 -> H2O + leukotriene B4 | cytosol | 1.13.11.31 | ALOX12 | 1326548, 7929234
Carbonyl Reductase (NADPH) | leukotriene B4 + NADP+ -> 5-oxo-12-HETE + H+ + NADPH | cytosol | 1.1.1.184 | CBR1 or CBR3 | 1326548, 7929234 Closed in the default model.
MAR00979 | 5-oxo-12-HETE <-> 5-oxo-6-trans-LTB4 | cytosol | - | - | 1326548, 7929234
Leukotriene-B4 20-Monooxygenase | H+ + leukotriene B4 + NADPH + O2 -> 5,12,20-TriHETE + H2O + NADP+ | cytosol | 1.14.13.30 | - | 10224163, 2377602, 9837935
MAR00969 | 5(S)-HETE + H+ + NADPH + O2 -> 20-hydroxy-5S-HETE + H2O + NADP+ | cytosol | 1.14.13.30 | CYP4F11 or CYP4F22 or CYP4F2 or CYP4F8 or CYP4F3 | 7929234, 1326548
MAR00971 | 5(S)-HETE + 2 H+ + O2 -> 5,15-DiHETE + H2O | cytosol | 1.13.11.34 | ALOX5 | 1326548, 7929234
MAR00973 | 5(S)-HETE + NADP+ <-> 5-oxo-ETE + H+ + NADPH | cytosol | 1.1.1.184 | DHRS4 or CBR1 or CBR3 | 1326548, 7929234
MAR00976 | 5-oxo-ETE + 2 H+ + O2 -> 5-oxo-12-HETE + H2O | cytosol | 1.13.11.31 | ALOX12 | 7929234, 1326548
Arachidonate 12-Lipoxygenase | 2 5-oxo-ETE + O2 -> 2 5-oxo-12-HETE | cytosol | 1.13.11.31 | ALOX12 | 1326548, 7929234 Closed in the default model.
MAR00963 | 5(S)-HPETE + 2 GSH -> 5(S)-HETE + GSSG + H2O | mitochondria | 1.11.1.9 | GPX7 or PRDX6 or GPX8 or GPX4 or GPX2 or GPX6 or GPX3 or GPX5 or GPX1 | -
MAR00964 | 5(S)-HETE + 2 H+ + O2 -> H2O + leukotriene B4 | mitochondria | 1.13.11.31 | ALOX12 | 1326548, 7929234 Closed in the default model.
Carbonyl Reductase (NADPH) | leukotriene B4 + NADP+ <-> H+ + NADPH + 5-oxo-12-HETE | mitochondria | 1.1.1.184 | DHRS4 | 1326548, 7929234
Carbonyl Reductase (NADPH) | 5(S)-HETE + NADP+ <-> H+ + NADPH + 5-oxo-ETE | mitochondria | 1.1.1.184 | DHRS4 | 1326548, 7929234
Arachidonate 12-Lipoxygenase | O2 + 2 5-oxo-ETE -> 2 5-oxo-12-HETE | mitochondria | 1.13.11.31 | - | 1326548, 7929234
MAR00967 | 5(S)-HETE + 2 H+ + O2 -> H2O + leukotriene B4 | endoplasmic reticulum | 1.13.11.31 | ALOX12 | 1326548, 7929234 Closed in the default model.
MAR00980 | 5,12-DiHETE + NADP+ -> 5-oxo-12-HETE + H+ + NADPH | cytosol | 1.1.1.184 | DHRS4 or CBR1 or CBR3 | 7929234, 1326548 Closed in the default model.
MAR00981 | 5,12-DiHETE + H+ + NADPH + O2 -> 5,12,20-TriHETE + H2O + NADP+ | cytosol | 1.14.13.30 | CYP4F11 or CYP4F22 or CYP4F2 or CYP4F8 or CYP4F3 | 9837935, 2377602, 10224163 Closed in the default model.
MAR00983 | arachidonate + O2 -> 15(S)-HPETE | cytosol | 1.13.11.33 | ALOX15 or ALOX15B | - Closed in the default model.
MAR00991 | 15(S)-HPETE <-> 15H-11,12-EETA | cytosol | 1.14.14.1 | CYP3A43 or CYP2D6 or CYP3A5 or CYP2C18 or CYP2E1 or CYP2J2 or CYP19A1 or CYP1B1 or CYP2C9 or CYP2C8 or CYP1A1 or CYP1A2 or CYP4B1 or CYP2U1 or CYP3A4 or CYP3A7 or CYP2C19 or CYP2S1 or CYP4F11 or CYP4Z1 or CYP4F12 or CYP4X1 or CYP4F8 or CYP2B6 or CYP2F1 or CYP2A13 or CYP2A7 or CYP2A6 | -
MAR00992 | 11,12,15-THETA <-> 15H-11,12-EETA + H2O | cytosol | 1.14.14.1 | CYP3A43 or CYP2D6 or CYP3A5 or CYP2C18 or CYP2E1 or CYP2J2 or CYP19A1 or CYP1B1 or CYP2C9 or CYP2C8 or CYP1A1 or CYP1A2 or CYP4B1 or CYP2U1 or CYP3A4 or CYP3A7 or CYP2C19 or CYP2S1 or CYP4F11 or CYP4Z1 or CYP4F12 or CYP4X1 or CYP4F8 or CYP2B6 or CYP2F1 or CYP2A13 or CYP2A7 or CYP2A6 | -
MAR00993 | 11h-14,15-EETA <-> 15(S)-HPETE | cytosol | 1.14.14.1 | CYP3A43 or CYP2D6 or CYP3A5 or CYP2C18 or CYP2E1 or CYP2J2 or CYP19A1 or CYP1B1 or CYP2C9 or CYP2C8 or CYP1A1 or CYP1A2 or CYP4B1 or CYP2U1 or CYP3A4 or CYP3A7 or CYP2C19 or CYP2S1 or CYP4F11 or CYP4Z1 or CYP4F12 or CYP4X1 or CYP4F8 or CYP2B6 or CYP2F1 or CYP2A13 or CYP2A7 or CYP2A6 | -
MAR01015 | 15(S)-HPETE + O2 -> 5,6-epoxytetraene + H2O2 | cytosol | 1.13.11.34 | ALOX5 | 9870464, 11323741 Closed in the default model.
MAR01020 | 5,6-epoxytetraene + H2O <-> lipoxin B4 | cytosol | 3.3.2.9, 3.3.2.10 | EPHX2 or EPHX1 | 11323741, 9870464
MAR01025 | 5,6-epoxytetraene + H2O <-> lipoxin A4 | cytosol | 3.3.2.9, 3.3.2.10 | EPHX2 or EPHX1 | 9870464, 11323741
MAR00985 | arachidonate + O2 -> 15(S)-HPETE | nucleus | 1.13.11.33 | ALOX15 or ALOX15B | -
MAR01011 | 14,15-DiHETE <-> 15(S)-HPETE | nucleus | 1.13.11.31 | ALOX12 | 10224163
MAR01016 | 15(S)-HPETE + O2 -> 5,6-epoxytetraene + H2O2 | nucleus | 1.13.11.34 | ALOX5 | 9870464, 11323741 Closed in the default model.
MAR01021 | 5,6-epoxytetraene + H2O <-> lipoxin B4 | nucleus | 3.3.2.9, 3.3.2.10 | EPHX2 or EPHX1 | 11323741, 9870464
MAR01026 | 5,6-epoxytetraene + H2O <-> lipoxin A4 | nucleus | 3.3.2.9, 3.3.2.10 | EPHX2 or EPHX1 | 9870464, 11323741
MAR00986 | arachidonate + O2 -> 15(S)-HPETE | endoplasmic reticulum | 1.13.11.33 | ALOX15 or ALOX15B | -
MAR01017 | 15(S)-HPETE + O2 -> 5,6-epoxytetraene + H2O2 | endoplasmic reticulum | 1.13.11.34 | ALOX5 | 9870464, 11323741
MAR01022 | 5,6-epoxytetraene + H2O <-> lipoxin B4 | endoplasmic reticulum | 3.3.2.9, 3.3.2.10 | EPHX2 or EPHX1 | 11323741, 9870464
MAR01027 | 5,6-epoxytetraene + H2O <-> lipoxin A4 | endoplasmic reticulum | 3.3.2.9, 3.3.2.10 | EPHX2 or EPHX1 | 9870464, 11323741
MAR00994 | 11,14,15-THETA <-> 11h-14,15-EETA + H2O | cytosol | 1.14.14.1 | CYP3A43 or CYP2D6 or CYP3A5 or CYP2C18 or CYP2E1 or CYP2J2 or CYP19A1 or CYP1B1 or CYP2C9 or CYP2C8 or CYP1A1 or CYP1A2 or CYP4B1 or CYP2U1 or CYP3A4 or CYP3A7 or CYP2C19 or CYP2S1 or CYP4F11 or CYP4Z1 or CYP4F12 or CYP4X1 or CYP4F8 or CYP2B6 or CYP2F1 or CYP2A13 or CYP2A7 or CYP2A6 | -
MAR00995 | arachidonate + H+ + NADPH + O2 -> 15(R)-HETE + H2O + NADP+ | cytosol | 1.14.99.1 | PTGS2 or PTGS1 | -
MAR00998 | 15(R)-HETE + O2 -> (5S,6S)-epoxy-(15R)-hydroxy-ETE + H2O | cytosol | 1.13.11.34 | ALOX5 | 11323741, 11323741, 9870464
MAR01002 | (5S,6S)-epoxy-(15R)-hydroxy-ETE + H2O <-> 15-epi-lipoxin A4 | cytosol | 3.3.2.9, 3.3.2.10 | EPHX2 or EPHX1 | 11323741, 9870464, 11323741
MAR01006 | (5S,6S)-epoxy-(15R)-hydroxy-ETE + H2O <-> 15-epi-lipoxin B4 | cytosol | 3.3.2.9, 3.3.2.10 | EPHX2 or EPHX1 | 11323741, 11323741, 9870464
MAR00997 | arachidonate + H+ + NADPH + O2 -> 15(R)-HETE + H2O + NADP+ | endoplasmic reticulum | 1.14.99.1 | PTGS2 or PTGS1 | -
MAR01000 | 15(R)-HETE + O2 -> (5S,6S)-epoxy-(15R)-hydroxy-ETE + H2O | endoplasmic reticulum | 1.13.11.34 | ALOX5 | 11323741, 11323741, 9870464
MAR01004 | (5S,6S)-epoxy-(15R)-hydroxy-ETE + H2O <-> 15-epi-lipoxin A4 | endoplasmic reticulum | 3.3.2.9, 3.3.2.10 | EPHX2 or EPHX1 | 11323741, 9870464, 11323741
MAR01008 | (5S,6S)-epoxy-(15R)-hydroxy-ETE + H2O <-> 15-epi-lipoxin B4 | endoplasmic reticulum | 3.3.2.9, 3.3.2.10 | EPHX2 or EPHX1 | 11323741, 11323741, 9870464
MAR01010 | 14,15-DiHETE -> 15(S)-HPETE | cytosol | 1.13.11.31 | ALOX12 | 10224163 Closed in the default model.
MAR01013 | 14,15-DiHETE + 2 H+ + O2 -> H2O + lipoxin B4 | cytosol | 1.13.11.34 | ALOX5 | 9870464, 11323741
MAR01014 | 14,15-DiHETE + 2 H+ + O2 -> H2O + lipoxin B4 | nucleus | 1.13.11.34 | ALOX5 | 9870464, 11323741
MAR01029 | arachidonate + O2 -> 12(S)-HPETE | cytosol | 1.13.11.31 | ALOX12 | - Closed in the default model.
MAR01037 | 12(S)-HPETE + 2 GSH -> 12(S)-HETE + GSSG + H2O | cytosol | 1.13.11.31 | ALOX12 | -
MAR01040 | 12(S)-HETE + NADP+ -> 12-oxoETE + H+ + NADPH | cytosol | - | - | -
MAR01071 | 12(S)-HETE + H+ + NADPH + O2 -> 12,20-diHETE + H2O + NADP+ | cytosol | 1.14.13.30 | CYP4F11 or CYP4F22 or CYP4F2 or CYP4F8 or CYP4F3 | 3040745
MAR01073 | 12(S)-HETE + 2 H+ + O2 -> 11,12-dihydroxy-(5E,7E,9E,14Z)-eicosatetraenoate + H2O | cytosol | 1.13.11.31 | ALOX12 | -
MAR01074 | 12(S)-HETE + H+ + NADH <-> 12-hetre + NAD+ | cytosol | 1.3.1.- | PTGR1 or HSD17B12 or TECRL | -
MAR01075 | 12(S)-HETE + 2 H+ + O2 -> H2O + leukotriene B4 | cytosol | 1.13.11.34 | ALOX5 | 9837935, 2377602, 10224163 Closed in the default model.
MAR01041 | 12(S)-HPETE <-> hepoxilin B3 | cytosol | 5.4.4.- | - | -
MAR01042 | H2O + hepoxilin B3 <-> trioxilin B3 | cytosol | - | - | -
MAR01043 | 12(S)-HPETE <-> hepoxilin A3 | cytosol | 1.11.1.9 | GPX7 or PRDX6 or GPX8 or GPX4 or GPX2 or GPX6 or GPX3 or GPX5 or GPX1 | 9837935, 3942774, 2377602, 10224163
MAR01050 | GSH + hepoxilin A3 <-> hepoxilin A3-c | cytosol | 2.5.1.18 | MGST1 or GSTO2 or GSTP1 or MGST2 or GSTT2 or GSTZ1 or GSTT2B or GSTM1 or GSTM5 or GSTM3 or MGST3 or PTGES or GSTO1 or HPGDS or GSTM4 or GSTA4 or GSTA3 or GSTA5 or GSTK1 or GSTM2 or GSTA1 or GSTA2 | 9755286
MAR01055 | H2O + hepoxilin A3 <-> trioxilin A3 | cytosol | 3.3.2.9, 3.3.2.10 | EPHX2 or EPHX1 | 3942774
MAR01059 | H+ + hepoxilin A3 + NADPH + O2 -> 20-OH-hepoxilin A3 + H2O + NADP+ | cytosol | 1.14.13.30 | CYP4F11 or CYP4F22 or CYP4F2 or CYP4F8 or CYP4F3 | 9837935, 2377602, 10224163
MAR01030 | arachidonate + O2 -> 12(S)-HPETE | extracellular | 1.13.11.31 | ALOX12 | - Closed in the default model.
MAR01045 | 12(S)-HPETE <-> hepoxilin A3 | extracellular | 1.11.1.9 | GPX7 or PRDX6 or GPX8 or GPX4 or GPX2 or GPX6 or GPX3 or GPX5 or GPX1 | 9837935, 3942774, 2377602, 10224163
MAR01033 | arachidonate + O2 -> 12(S)-HPETE | endoplasmic reticulum | 1.13.11.31 | ALOX12 | -
MAR01039 | 12(S)-HPETE + 2 GSH -> 12(S)-HETE + GSSG + H2O | endoplasmic reticulum | 1.13.11.31 | ALOX12 | -
MAR01072 | 12(S)-HETE + H+ + NADPH + O2 -> 12,20-diHETE + H2O + NADP+ | endoplasmic reticulum | 1.14.13.30 | CYP4F11 or CYP4F22 or CYP4F2 or CYP4F8 or CYP4F3 | 3040745
MAR01077 | 12(S)-HETE + 2 H+ + O2 -> H2O + leukotriene B4 | endoplasmic reticulum | 1.13.11.34 | ALOX5 | 9837935, 2377602, 10224163 Closed in the default model.
MAR01049 | 12(S)-HPETE <-> hepoxilin A3 | endoplasmic reticulum | 1.11.1.9 | GPX7 or PRDX6 or GPX8 or GPX4 or GPX2 or GPX6 or GPX3 or GPX5 or GPX1 | 9837935, 3942774, 2377602, 10224163
MAR01057 | H2O + hepoxilin A3 <-> trioxilin A3 | endoplasmic reticulum | 3.3.2.9, 3.3.2.10 | EPHX2 or EPHX1 | 3942774
MAR01061 | H+ + hepoxilin A3 + NADPH + O2 -> 20-OH-hepoxilin A3 + H2O + NADP+ | endoplasmic reticulum | 1.14.13.30 | CYP4F11 or CYP4F22 or CYP4F2 or CYP4F8 or CYP4F3 | 9837935, 2377602, 10224163
MAR01062 | arachidonate + O2 -> 8(S)-HPETE | cytosol | 1.13.11.31 | ALOX12 | -
MAR01063 | 8(S)-HPETE + 2 GSH -> 8(S)-HETE + GSSG + H2O | cytosol | 1.13.11.31 | ALOX12 | -
MAR01064 | arachidonate + O2 -> (11R)-HPETE | cytosol | 1.13.11.31 | ALOX12 | -
MAR03015 | arachidonyl-CoA + H2O -> arachidonate + CoA + H+ | peroxisome | 3.1.2.2, 3.1.2.22 | ACOT7 or ACOT2 or PPT1 or BAAT or ACOT4 or ACOT1 or ACOT6 or PPT2 or EGFL8 | 10092594, 6151837 Closed in the default model.
MAR00987 | arachidonate + O2 -> 15(S)-HPETE | peroxisome | 1.13.11.33 | ALOX15 or ALOX15B | -
MAR01018 | 15(S)-HPETE + O2 -> 5,6-epoxytetraene + H2O2 | peroxisome | 1.13.11.34 | ALOX5 | 9870464, 11323741
MAR01023 | 5,6-epoxytetraene + H2O <-> lipoxin B4 | peroxisome | 3.3.2.9, 3.3.2.10 | EPHX2 or EPHX1 | 11323741, 9870464
MAR01028 | 5,6-epoxytetraene + H2O <-> lipoxin A4 | peroxisome | 3.3.2.9, 3.3.2.10 | EPHX2 or EPHX1 | 9870464, 11323741
MAR00996 | arachidonate + H+ + NADPH + O2 -> 15(R)-HETE + H2O + NADP+ | peroxisome | 1.14.99.1 | PTGS2 or PTGS1 | -
MAR00999 | 15(R)-HETE + O2 -> (5S,6S)-epoxy-(15R)-hydroxy-ETE + H2O | peroxisome | 1.13.11.34 | ALOX5 | 11323741, 11323741, 9870464
MAR01003 | (5S,6S)-epoxy-(15R)-hydroxy-ETE + H2O <-> 15-epi-lipoxin A4 | peroxisome | 3.3.2.9, 3.3.2.10 | EPHX2 or EPHX1 | 11323741, 9870464, 11323741
MAR01007 | (5S,6S)-epoxy-(15R)-hydroxy-ETE + H2O <-> 15-epi-lipoxin B4 | peroxisome | 3.3.2.9, 3.3.2.10 | EPHX2 or EPHX1 | 11323741, 11323741, 9870464
MAR01034 | arachidonate + O2 -> 12(S)-HPETE | peroxisome | 1.13.11.31 | ALOX12 | -
MAR01048 | 12(S)-HPETE <-> hepoxilin A3 | peroxisome | 1.11.1.9 | GPX7 or PRDX6 or GPX8 or GPX4 or GPX2 or GPX6 or GPX3 or GPX5 or GPX1 | 9837935, 3942774, 2377602, 10224163
MAR01054 | GSH + hepoxilin A3 <-> hepoxilin A3-c | peroxisome | 2.5.1.18 | MGST1 or GSTO2 or GSTP1 or MGST2 or GSTT2 or GSTZ1 or GSTT2B or GSTM1 or GSTM5 or GSTM3 or MGST3 or PTGES or GSTO1 or HPGDS or GSTM4 or GSTA4 or GSTA3 or GSTA5 or GSTK1 or GSTM2 or GSTA1 or GSTA2 | 9755286
MAR01058 | H2O + hepoxilin A3 <-> trioxilin A3 | peroxisome | 3.3.2.9, 3.3.2.10 | EPHX2 or EPHX1 | 3942774

Subsystem: Arachidonic acid metabolism